Fructose and mannose metabolism in Oleispira antarctica RB-8
Subsystem of KBase model GCF_000967895.1, a genome-scale metabolic model of Oleispira antarctica RB-8. It holds 3 reactions and 3 genes.
The model file names no subsystems; reactions are grouped by the subsystem or pathway that their identifiers have in BiGG, VMH, KEGG or MetaCyc, so a group may be only a fragment of its pathway.

1. D-Fructose 1-phosphate D-glyceraldehyde-3-phosphate-lyase (rxn01870_c0), EC 4.1.2.13
   D-fructose-1-phosphate <=> Glycerone-phosphate + D-Glyceraldehyde  (cytosol)
   Genes: OLEAN_RS00575
   KEGG R02568

2. D-Mannose 6-phosphate 1,6-phosphomutase (rxn01329_c0), EC 5.4.2.8
   D-mannose-6-phosphate <=> D-Mannose1-phosphate  (cytosol)
   Genes: OLEAN_RS12770
   KEGG R01818

3. GDP:D-mannose-1-phosphate guanylyltransferase (rxn00640_c0), EC 2.7.7.22
   GDP + D-Mannose1-phosphate <=> Phosphate + GDP-mannose  (cytosol)
   Genes: OLEAN_RS09855
   KEGG R00883